Pantothenate and CoA biosynthesis - Synechococcus sp. LA31
KEGG pathway synl00770
Organism: Synechococcus sp. LA31 (Prokaryotes > Bacteria > Cyanobacteriota > Synechococcus)
Derived from the reference map by orthology, which does not show that the pathway is active here.
Only part of this genome's gene assignments is listed here.
Class: Metabolism > Metabolism of cofactors and vitamins

Coenzyme A biosynthesis, pantothenate => CoA (module M00120, complete in this genome)
(1) Pantothenate => D-4'-Phosphopantothenate. ATP + Pantothenate <=> ADP + D-4'-Phosphopantothenate (R03018, EC 2.7.1.33). Catalysed by type III pantothenate kinase: KJJ24_08800.
(2) D-4'-Phosphopantothenate => (R)-4'-Phosphopantothenoyl-L-cysteine. CTP + D-4'-Phosphopantothenate + L-Cysteine <=> CMP + Diphosphate + (R)-4'-Phosphopantothenoyl-L-cysteine (R04231, EC 6.3.2.5). Catalysed by phosphopantothenoylcysteine decarboxylase / phosphopantothenate---cysteine ligase: coaBC (KJJ24_10130).
(3) (R)-4'-Phosphopantothenoyl-L-cysteine => Pantetheine 4'-phosphate. (R)-4'-Phosphopantothenoyl-L-cysteine <=> Pantetheine 4'-phosphate + CO2 (R03269, EC 4.1.1.36). Catalysed by phosphopantothenoylcysteine decarboxylase / phosphopantothenate---cysteine ligase: coaBC.
(4) Pantetheine 4'-phosphate <=> Dephospho-CoA. ATP + Pantetheine 4'-phosphate <=> Diphosphate + Dephospho-CoA (R03035, EC 2.7.7.3). Catalysed by pantetheine-phosphate adenylyltransferase: coaD (KJJ24_04360).
(5) Dephospho-CoA => CoA. ATP + Dephospho-CoA <=> ADP + CoA (R00130, EC 2.7.1.24). Catalysed by dephospho-CoA kinase: coaE (KJJ24_12770).

Pantothenate biosynthesis, valine/L-aspartate => pantothenate (module M00119, partly present)
(1) L-Valine <=> 3-Methyl-2-oxobutanoic acid. L-Valine + 2-Oxoglutarate <=> 3-Methyl-2-oxobutanoic acid + L-Glutamate (R01214, EC 2.6.1.42). Catalysed by branched-chain amino acid aminotransferase: KJJ24_04310.
(2) 3-Methyl-2-oxobutanoic acid => 2-Dehydropantoate. 5,10-Methylenetetrahydrofolate + 3-Methyl-2-oxobutanoic acid + H2O <=> Tetrahydrofolate + 2-Dehydropantoate (R01226, EC 2.1.2.11). Catalysed by 3-methyl-2-oxobutanoate hydroxymethyltransferase: panB (KJJ24_08030).
(3) 2-Dehydropantoate <=> (R)-Pantoate. Reaction R02472.
(4) New starting compound: L-Aspartate => beta-Alanine. Reaction R00489.
(5) (R)-Pantoate + beta-Alanine => Pantothenate. ATP + (R)-Pantoate + beta-Alanine <=> AMP + Diphosphate + Pantothenate (R02473, EC 6.3.2.1). Catalysed by pantoate ligase / CMP/dCMP kinase: KJJ24_09595.

Further reactions
3-Aminopropanal => beta-Alanine. 3-Aminopropanal + NAD+ + H2O <=> beta-Alanine + NADH + H+ (R00904, EC 1.2.1.3). Catalysed by aldehyde dehydrogenase (NAD+): KJJ24_13775.
Pyruvate => (S)-2-Acetolactate. (S)-2-Acetolactate + CO2 <=> 2 Pyruvate (R00226, EC 2.2.1.6). Catalysed by acetolactate synthase I/II/III large subunit: alsS (KJJ24_01230), ilvB (KJJ24_02860); acetolactate synthase I/III small subunit: ilvN (KJJ24_00395).
(S)-2-Acetolactate => (R)-2,3-Dihydroxy-3-methylbutanoate. (R)-2,3-Dihydroxy-3-methylbutanoate + NADP+ <=> (S)-2-Acetolactate + NADPH + H+ (R04439, EC 1.1.1.86). Catalysed by ketol-acid reductoisomerase: ilvC (KJJ24_08055).
(R)-2,3-Dihydroxy-3-methylbutanoate => 3-Methyl-2-oxobutanoic acid. (R)-2,3-Dihydroxy-3-methylbutanoate <=> 3-Methyl-2-oxobutanoic acid + H2O (R04441, EC 4.2.1.9). Catalysed by dihydroxy-acid dehydratase: ilvD (KJJ24_03940).
3-Ureidopropionate => beta-Alanine. 3-Ureidopropionate + H2O <=> beta-Alanine + CO2 + Ammonia (R00905, EC 3.5.1.6). Catalysed by beta-ureidopropionase / N-carbamoyl-L-amino-acid hydrolase: KJJ24_01190.
Pantetheine => Pantetheine 4'-phosphate. ATP + Pantetheine <=> ADP + Pantetheine 4'-phosphate (R02971, EC 2.7.1.33). Catalysed by type III pantothenate kinase: KJJ24_08800.
N-((R)-Pantothenoyl)-L-cysteine => (R)-4'-Phosphopantothenoyl-L-cysteine. ATP + N-((R)-Pantothenoyl)-L-cysteine <=> ADP + (R)-4'-Phosphopantothenoyl-L-cysteine (R04391, EC 2.7.1.33). Catalysed by type III pantothenate kinase: KJJ24_08800.

Modules complete in this genome
Valine/isoleucine biosynthesis, pyruvate => valine / 2-oxobutanoate => isoleucine (M00019)
Coenzyme A biosynthesis, pantothenate => CoA (M00120)
